Histidine metabolism in Escherichia coli 83972
Subsystem of AGORA2 Escherichia coli 83972, a genome-scale metabolic model of Escherichia coli 83972, version 2.01. It holds 16 reactions and 18 genes.

- ATP + 5-Phospho-alpha-D-ribose 1-diphosphate => Diphosphate + 1-(5-Phosphoribosyl)-ATP in the cytosol. ATP phosphoribosyltransferase (EC 2.4.2.17), encoded by 525281.3.3816_1.peg.
- H2O + 1-(5-Phosphoribosyl)-ATP => H+ + Diphosphate + 1-(5-Phosphoribosyl)-AMP in the cytosol. phosphoribosyl-ATP pyrophosphatase (EC 3.6.1.31), encoded by 525281.3.3823_5_4.peg.
- H2O + 1-(5-Phosphoribosyl)-AMP => 1-(5-Phosphoribosyl)-5-[(5-phosphoribosylamino)methylideneamino]imidazole-4-carboxamide in the cytosol. phosphoribosyl-AMP cyclohydrolase (EC 3.5.4.19), encoded by 525281.3.3823_5_4.peg.
- 1-(5-Phosphoribosyl)-5-[(5-phosphoribosylamino)methylideneamino]imidazole-4-carboxamide <=> 5-[(5-phospho-1-deoxyribulos-1-ylamino)methylideneamino]-1-(5-phosphoribosyl)imidazole-4-carboxamide in the cytosol. 1-(5-phosphoribosyl)-5-[(5-phosphoribosylamino)methylideneamino)imidazole-4-carboxamide isomerase (EC 5.3.1.16), encoded by 525281.3.3821_6.peg.
- L-glutamine + 5-[(5-phospho-1-deoxyribulos-1-ylamino)methylideneamino]-1-(5-phosphoribosyl)imidazole-4-carboxamide => 5-Amino-1-(5-Phospho-D-ribosyl)imidazole-4-carboxamide + D-erythro-1-(Imidazol-4-yl)glycerol 3-phosphate + L-glutamate + H+ in the cytosol. Imidazole-glycerol-3-phosphate synthase (EC 2.4.2.-), encoded by 525281.3.3820_7.peg.
- D-erythro-1-(Imidazol-4-yl)glycerol 3-phosphate => H2O + 3-(Imidazol-4-yl)-2-oxopropyl phosphate in the cytosol. imidazoleglycerol-phosphate dehydratase (EC 4.2.1.19), encoded by 525281.3.3819_11_8.peg.
- 2-Oxoglutarate + L-Histidinol phosphate <=> L-glutamate + 3-(Imidazol-4-yl)-2-oxopropyl phosphate in the cytosol. Histidinol-phosphate aminotransferase (EC 2.6.1.9), encoded by 525281.3.3818_9.peg.
- N-Formimidoyl-L-glutamate + H2O + H+ => Formamide + L-glutamate in the cytosol. formimidoylglutamase (EC 3.5.3.8), encoded by HMPREF0358_RS01295.
- H2O + L-Histidinol phosphate => L-Histidinol + phosphate in the cytosol. histidinol-phosphatase (EC 3.1.3.15), encoded by 525281.3.3819_11_8.peg.
- H2O + L-Histidinol + 2 NAD+ => 3 H+ + L-histidine + 2 NADH in the cytosol. histidinol dehydrogenase (EC 1.1.1.23), encoded by 525281.3.3817_15.peg.
- H+ + L-histidine => CO2 + Histamine in the cytosol. Histidine Decarboxylase (EC 4.1.1.22, 4.1.1.28), encoded by WP_001005579.1 or HMPREF0358_RS07880.
- L-Histidinol + NAD+ <=> H+ + L-Histidinal + NADH in the cytosol. L-histidinol:NAD+ oxidoreductase, encoded by (HMPREF0358_RS05570 or WP_001529283.1) or (HMPREF0358_RS05570 or WP_001529283.1).
- H2O + L-Histidinal + NAD+ => 2 H+ + L-histidine + NADH in the cytosol. L-histidinal:NAD+ oxidoreductase, encoded by (HMPREF0358_RS05570 or WP_001529283.1) or (HMPREF0358_RS05570 or WP_001529283.1).
- H2O + imidazole-4-acetaldehyde + NAD+ => 2 H+ + imidazol-4-ylacetate + NADH in the cytosol. Imidazole Acetaldeyde Dehydrogenase (EC 1.2.1.3), encoded by WP_000153502.1 or WP_000115965.1 or WP_000183973.1 or WP_001075707.1.
- H2O + Indole-3-acetamide => indole-3-acetate + Ammonium in the cytosol. iad[c] amidohydrolase (EC 3.5.1.4), encoded by HMPREF0358_RS10990.
- H2O + N-Formyl-L-aspartate <=> L-aspartate + Formate in the cytosol. N-Formyl-L-aspartate amidohydrolase, encoded by HMPREF0358_RS22200.

Genes: 525281.3.3816_1.peg, HMPREF0358_RS01295, WP_001005579.1, HMPREF0358_RS07880, 525281.3.3817_15.peg, HMPREF0358_RS05570, WP_001529283.1, 525281.3.3819_11_8.peg, 525281.3.3818_9.peg, 525281.3.3820_7.peg, WP_000153502.1, WP_000115965.1, WP_000183973.1, WP_001075707.1, HMPREF0358_RS10990, HMPREF0358_RS22200, 525281.3.3823_5_4.peg, 525281.3.3821_6.peg